Cardiolipin Biosynthesis CL(18:2(9Z,12Z)/22:6(4Z,7Z,10Z,13Z,16Z,19Z)/22:5(4Z,7Z,10Z,13Z,16Z)/22:5(4Z,7Z,10Z,13Z,16Z)) (SMP0079742, PW080758)

Organism: Bos taurus
Category: Metabolite Pathway / Metabolic
Propagated by homology from SMP0029544

Summary
Cardiolipin (CL) is an important component of the inner mitochondrial membrane where it constitutes about 20% of the total lipid composition. It is essential for the optimal function of numerous enzymes that are involved in mitochondrial energy metabolism. (Wikipedia) Cardiolipin biosynthesis occurs mainly in the mitochondria, but there also exists an alternative synthesis route for CDP-diacylglycerol that takes place in the endoplasmic reticulum. This second route may supplement this pathway. All membrane-localized enzymes are coloured dark green in the image. First, dihydroxyacetone phosphate (or glycerone phosphate) from glycolysis is used by the cytosolic enzyme glycerol-3-phosphate dehydrogenase [NAD(+)] to synthesize sn-glycerol 3-phosphate. Second, the mitochondrial outer membrane enzyme glycerol-3-phosphate acyltransferase esterifies an acyl-group to the sn-1 position of sn-glycerol 3-phosphate to form 1-acyl-sn-glycerol 3-phosphate (lysophosphatidic acid or LPA). Third, the enzyme 1-acyl-sn-glycerol-3-phosphate acyltransferase converts LPA into phosphatidic acid (PA or 1,2-diacyl-sn-glycerol 3-phosphate) by esterifying an acyl-group to the sn-2 position of the glycerol backbone. PA is then transferred to the inner mitochondrial membrane to continue cardiolipin synthesis. Fourth, magnesium-dependent phosphatidate cytidylyltransferase catalyzes the conversion of PA into CDP-diacylglycerol. Fifth, CDP-diacylglycerol--glycerol-3-phosphate 3-phosphatidyltransferase synthesizes phosphatidylglycerophosphate (PGP). Sixth, phosphatidylglycerophosphatase and protein-tyrosine phosphatase dephosphorylates PGP to form phosphatidylglycerol (PG). Last, cardiolipin synthase catalyzes the synthesis of cardiolipin by transferring a phosphatidyl group from a second CDP-diacylglycerol to PG. It requires a divalent metal cation cofactor.

Proteins
Glycerol-3-phosphate dehydrogenase [NAD(+)], cytoplasmic (GPD1, Q5EA88); Phosphatidate cytidylyltransferase 2 (CDS2, A0JNC1); Dihydroxyacetone phosphate acyltransferase (GNPAT, A4IF87); CDP-diacylglycerol--glycerol-3-phosphate 3-phosphatidyltransferase, mitochondrial (PGS1, Q2KJ28); CRLS1 protein (CRLS1, A5PJS7); Protein tyrosine phosphatase, mitochondrial 1 (PTPMT1, Q2NKZ7); 1-acyl-sn-glycerol-3-phosphate acyltransferase delta (AGPAT4, Q5E9R2)

Metabolites
CDP-DG(18:2(9Z,12Z)/22:6(4Z,7Z,10Z,13Z,16Z,19Z)); CDP-DG(22:5(4Z,7Z,10Z,13Z,16Z)/22:5(4Z,7Z,10Z,13Z,16Z)); CL(18:2(9Z,12Z)/22:6(4Z,7Z,10Z,13Z,16Z,19Z)/22:5(4Z,7Z,10Z,13Z,16Z)/22:5(4Z,7Z,10Z,13Z,16Z)); Coenzyme A; Cytidine monophosphate; Cytidine triphosphate; Dihydroxyacetone phosphate; Docosahexaenoyl-CoA; Glycerol 3-phosphate; Hydrogen Ion; LPA(18:2(9Z,12Z)/0:0); Linoleoyl-CoA; NAD; NADH; PA(18:2(9Z,12Z)/22:6(4Z,7Z,10Z,13Z,16Z,19Z)); PG(18:2(9Z,12Z)/22:6(4Z,7Z,10Z,13Z,16Z,19Z)); PGP(18:2(9Z,12Z)/22:6(4Z,7Z,10Z,13Z,16Z,19Z)); Phosphate; Pyrophosphate; Water

Steps
1. NADH + Dihydroxyacetone phosphate + Hydrogen Ion => NAD + Glycerol 3-phosphate; catalyst: Glycerol-3-phosphate dehydrogenase [NAD(+)], cytoplasmic (GPD1)
2. Linoleoyl-CoA + Glycerol 3-phosphate => Coenzyme A + LPA(18:2(9Z,12Z)/0:0); catalyst: Dihydroxyacetone phosphate acyltransferase (GNPAT)
3. Docosahexaenoyl-CoA + LPA(18:2(9Z,12Z)/0:0) => Coenzyme A + PA(18:2(9Z,12Z)/22:6(4Z,7Z,10Z,13Z,16Z,19Z)); catalyst: 1-acyl-sn-glycerol-3-phosphate acyltransferase delta (AGPAT4)
4. Transport: PA(18:2(9Z,12Z)/22:6(4Z,7Z,10Z,13Z,16Z,19Z)) [Mitochondrial Outer Membrane] => PA(18:2(9Z,12Z)/22:6(4Z,7Z,10Z,13Z,16Z,19Z)) [Mitochondrial Inner Membrane]
5. Cytidine triphosphate + PA(18:2(9Z,12Z)/22:6(4Z,7Z,10Z,13Z,16Z,19Z)) => CDP-DG(18:2(9Z,12Z)/22:6(4Z,7Z,10Z,13Z,16Z,19Z)) + Pyrophosphate; catalyst: Phosphatidate cytidylyltransferase 2 (CDS2); EC 2.7.7.41
6. CDP-DG(18:2(9Z,12Z)/22:6(4Z,7Z,10Z,13Z,16Z,19Z)) + Glycerol 3-phosphate => Cytidine monophosphate + PGP(18:2(9Z,12Z)/22:6(4Z,7Z,10Z,13Z,16Z,19Z)); catalyst: CDP-diacylglycerol--glycerol-3-phosphate 3-phosphatidyltransferase, mitochondrial (PGS1); EC 2.7.8.5
7. Water + PGP(18:2(9Z,12Z)/22:6(4Z,7Z,10Z,13Z,16Z,19Z)) => PG(18:2(9Z,12Z)/22:6(4Z,7Z,10Z,13Z,16Z,19Z)) + Phosphate; catalyst: Protein tyrosine phosphatase, mitochondrial 1 (PTPMT1)
8. PG(18:2(9Z,12Z)/22:6(4Z,7Z,10Z,13Z,16Z,19Z)) + CDP-DG(22:5(4Z,7Z,10Z,13Z,16Z)/22:5(4Z,7Z,10Z,13Z,16Z)) => CL(18:2(9Z,12Z)/22:6(4Z,7Z,10Z,13Z,16Z,19Z)/22:5(4Z,7Z,10Z,13Z,16Z)/22:5(4Z,7Z,10Z,13Z,16Z)) + Cytidine monophosphate; catalyst: CRLS1 protein (CRLS1)

Linked pathways
Glycolysis via Dihydroxyacetone phosphate

References
PMID 22409430, PMID 16305752, PMID 19393038